5'-deoxyadenosine degradation I in an organism or community that the file does not name
Subsystem of azospira_genomic (mishakula-group/community_sampling), a genome-scale metabolic model of an organism or community that the file does not name. It holds 6 reactions and 4 genes.
The model file names no subsystems; reactions are grouped by the subsystem or pathway that their identifiers have in BiGG, VMH, KEGG or MetaCyc, so a group may be only a fragment of its pathway.

reaction | equation | compartment | EC | gene rule | PMID
S-methyl-5'-thioadenosine:phosphate S-methyl-5-thio-alpha-D-ribosyl-transferase | Phosphate0 [oryzae_c] + 5-Methylthioadenosine0 [oryzae_c] + 0.01 oryzae_MTAP_oryzae_c upper bound [fraction_reaction] <-> Adenine0 [oryzae_c] + methylthioribose-1-phosphate0 [oryzae_c] + 0.01 oryzae_MTAP_oryzae_c lower bound [fraction_reaction] | several | 2.4.2.28 | oryzae_NC_016616_1_2683245_2683955 | -
5-Methylthio-5-deoxy-D-ribose-1-phosphate ketol-isomerase | methylthioribose-1-phosphate0 [oryzae_c] + 0.01 oryzae_MTRI_oryzae_c upper bound [fraction_reaction] <-> methylthioribulose-1-phosphate0 [oryzae_c] + 0.01 oryzae_MTRI_oryzae_c lower bound [fraction_reaction] | several | 5.3.1.23 | oryzae_NC_016616_1_3621488_3622558 | -
5-deoxyadenosine phosphorylase | Phosphate0 [oryzae_c] + 5'-Deoxyadenosine0 [oryzae_c] + 0.01 oryzae_rxn39250_oryzae_c0_oryzae_c upper bound [fraction_reaction] -> Adenine0 [oryzae_c] + 5-Deoxyribose-1-phosphate0 [oryzae_c] | several | 2.4.2.28 | oryzae_NC_016616_1_2683245_2683955 | -
S-methyl-5-thioribose-1-phosphate isomerase | 5-Deoxyribose-1-phosphate0 [oryzae_c] + 0.01 oryzae_rxn39251_oryzae_c0_oryzae_c upper bound [fraction_reaction] <-> 5-deoxy-D-ribulose-1-phosphate0 [oryzae_c] + 0.01 oryzae_rxn39251_oryzae_c0_oryzae_c lower bound [fraction_reaction] | several | 5.3.1.23 | oryzae_NC_016616_1_3621488_3622558 | -
5-deoxyribulose-1-phosphate aldolase | 5-deoxy-D-ribulose-1-phosphate0 [oryzae_c] + 0.01 oryzae_rxn39252_oryzae_c0_oryzae_c upper bound [fraction_reaction] <-> Acetaldehyde0 [oryzae_c] + Glycerone-phosphate0 [oryzae_c] + 0.01 oryzae_rxn39252_oryzae_c0_oryzae_c lower bound [fraction_reaction] | several | 4.1.2.62 | oryzae_NC_016616_1_3622584_3623216 | -
5-deoxyadenosine phosphorylase | 0.01 agri_rxn39250_agri_c0_agri_c upper bound [fraction_reaction] + Phosphate0 [agri_c] + 5'-Deoxyadenosine0 [agri_c] -> Adenine0 [agri_c] + 5-Deoxyribose-1-phosphate0 [agri_c] | several | 2.4.2.28 | agri_NZ_CP026363_1_2397498_2398310 | -